AGORA2 Escherichia coli 96 0932: Transport, periplasmatic (part 3 of 6)
Organism: Escherichia coli 96 0932
1141 reactions.

374. Glucuronate transport in via proton symport cerivastatin-M1-glucuronide, periplasmatic (CVM1GLUCt2pp)
   cerivastatin-M1-glucuronide [periplasm] + proton [periplasm] → cerivastatin-M1-glucuronide [cytosol] + proton [cytosol]

375. cerivastatin-M23-glucuronide diffusion extracellular to periplasm (CVM23GLUCtex)
   cerivastatin-M23-glucuronide [extracellular space] ⇌ cerivastatin-M23-glucuronide [periplasm]

376. Glucuronate transport in via proton symport cerivastatin-M23-glucuronide, periplasmatic (CVM23GLUCt2pp)
   cerivastatin-M23-glucuronide [periplasm] + proton [periplasm] → cerivastatin-M23-glucuronide [cytosol] + proton [cytosol]

377. Cyanate diffusion extracellular to periplasm (CYNTtex)
   Cyanate [extracellular space] ⇌ Cyanate [periplasm]

378. Cyanate transport via proton symport, periplasmatic (CYNTt2pp)
   Cyanate [periplasm] + proton [periplasm] → Cyanate [cytosol] + proton [cytosol]

379. Cytidine diffusion extracellular to periplasm (CYTDtex)
   Cytidine [extracellular space] ⇌ Cytidine [periplasm]

380. cytidine transport in via proton symport, periplasmatic (CYTDt2pp)
   Cytidine [periplasm] + proton [periplasm] → Cytidine [cytosol] + proton [cytosol]

381. Cytidine Transport in via Sodium Symport, periplasmatic (CYTDt4pp)
   Cytidine [periplasm] + Sodium [periplasm] → Cytidine [cytosol] + Sodium [cytosol]

382. Clonazepam diffusion extracellular to periplasm (CZPtex)
   Clonazepam [extracellular space] ⇌ Clonazepam [periplasm]

383. Deaminated Amiodarone Glucuronide (M14) diffusion extracellular to periplasm (DAA_GLCtex)
   Deaminated Amiodarone Glucuronide (M14) [extracellular space] ⇌ Deaminated Amiodarone Glucuronide (M14) [periplasm]

384. Glucuronate transport in via proton symport Deaminated Amiodarone Glucuronide (M14), periplasmatic (DAA_GLCt2pp)
   Deaminated Amiodarone Glucuronide (M14) [periplasm] + proton [periplasm] → Deaminated Amiodarone Glucuronide (M14) [cytosol] + proton [cytosol]

385. beta-glucuronidase reaction product export Deaminated Amiodarone (M5), periplasmatic (DAAtepp)
   Deaminated Amiodarone (M5) [cytosol] → Deaminated Amiodarone (M5) [periplasm]

386. Deaminated Amiodarone (M5) diffusion extracellular to periplasm (DAAtex)
   Deaminated Amiodarone (M5) [extracellular space] ⇌ Deaminated Amiodarone (M5) [periplasm]

387. 2-deoxyadenosine diffusion extracellular to periplasm (DAD_2tex)
   2-deoxyadenosine [extracellular space] ⇌ 2-deoxyadenosine [periplasm]

388. deoxyadenosine transport in via proton symport reversible, periplasmatic (DADNt2rpp)
   2-deoxyadenosine [periplasm] + proton [periplasm] ⇌ 2-deoxyadenosine [cytosol] + proton [cytosol]

389. Diclofenac Acyl Glucuronide diffusion extracellular to periplasm (DCF_GLCtex)
   Diclofenac Acyl Glucuronide [extracellular space] ⇌ Diclofenac Acyl Glucuronide [periplasm]

390. Glucuronate transport in via proton symport Diclofenac Acyl Glucuronide, periplasmatic (DCF_GLCt2pp)
   Diclofenac Acyl Glucuronide [periplasm] + proton [periplasm] → Diclofenac Acyl Glucuronide [cytosol] + proton [cytosol]

391. beta-glucuronidase reaction product export Diclofenac, periplasmatic (DCFtepp)
   Diclofenac [cytosol] → Diclofenac [periplasm]

392. Diclofenac diffusion extracellular to periplasm (DCFtex)
   Diclofenac [extracellular space] ⇌ Diclofenac [periplasm]

393. deoxycholic acid diffusion extracellular to periplasm (DCHACtex)
   deoxycholic acid [extracellular space] ⇌ deoxycholic acid [periplasm]

394. Deoxycytidine diffusion extracellular to periplasm (DCYTtex)
   Deoxycytidine [extracellular space] ⇌ Deoxycytidine [periplasm]

395. deoxycytidine transport in via proton symport reversible, periplasmatic (DCYTt2rpp)
   Deoxycytidine [periplasm] + proton [periplasm] ⇌ Deoxycytidine [cytosol] + proton [cytosol]

396. Di-N-Desethylamiodarone Glucuronide Conjugate (DDEA_Glc)  diffusion extracellular to periplasm (DDEA_GLCtex)
   Di-N-Desethylamiodarone Glucuronide Conjugate (DDEA_Glc) [extracellular space] ⇌ Di-N-Desethylamiodarone Glucuronide Conjugate (DDEA_Glc) [periplasm]

397. Glucuronate transport in via proton symport Di-N-Desethylamiodarone Glucuronide Conjugate (DDEA_Glc), periplasmatic (DDEA_GLCt2pp)
   Di-N-Desethylamiodarone Glucuronide Conjugate (DDEA_Glc) [periplasm] + proton [periplasm] → Di-N-Desethylamiodarone Glucuronide Conjugate (DDEA_Glc) [cytosol] + proton [cytosol]

398. beta-glucuronidase reaction product export Di-N-Desethylamiodarone (DDEA), periplasmatic (DDEAtepp)
   Di-N-Desethylamiodarone (DDEA) [cytosol] → Di-N-Desethylamiodarone (DDEA) [periplasm]

399. Di-N-Desethylamiodarone (DDEA)  diffusion extracellular to periplasm (DDEAtex)
   Di-N-Desethylamiodarone (DDEA) [extracellular space] ⇌ Di-N-Desethylamiodarone (DDEA) [periplasm]

400. Desmethylastemozole Glucuronide diffusion extracellular to periplasm (DES_ASTZL_GLCtex)
   Desmethylastemozole Glucuronide [extracellular space] ⇌ Desmethylastemozole Glucuronide [periplasm]

401. Glucuronate transport in via proton symport Desmethylastemozole Glucuronide, periplasmatic (DES_ASTZL_GLCt2pp)
   Desmethylastemozole Glucuronide [periplasm] + proton [periplasm] → Desmethylastemozole Glucuronide [cytosol] + proton [cytosol]

402. beta-glucuronidase reaction product export Desmethylastemizole, periplasmatic (DES_ASTZLtepp)
   Desmethylastemizole [cytosol] → Desmethylastemizole [periplasm]

403. Desmethylastemizole diffusion extracellular to periplasm (DES_ASTZLtex)
   Desmethylastemizole [extracellular space] ⇌ Desmethylastemizole [periplasm]

404. Gemcitabine diffusion extracellular to periplasm (DFDCYTDtex)
   Gemcitabine [extracellular space] ⇌ Gemcitabine [periplasm]

405. Cytidine Deaminase (Gemcitabine), periplasmatic (DFDCYTDDepp)
   Gemcitabine + Water + proton → 2,2-Difluorodeoxyuridine + Ammonium  (periplasm)

406. 2,2-Difluorodeoxyuridine diffusion extracellular to periplasm (DFDURItex)
   2,2-Difluorodeoxyuridine [extracellular space] ⇌ 2,2-Difluorodeoxyuridine [periplasm]

407. glycochenodeoxycholate diffusion extracellular to periplasm (DGCHOLtex)
   glycochenodeoxycholate [extracellular space] ⇌ glycochenodeoxycholate [periplasm]

408. Deoxyguanosine diffusion extracellular to periplasm (DGSNtex)
   Deoxyguanosine [extracellular space] ⇌ Deoxyguanosine [periplasm]

409. deoxyguanosine transport in via proton symport, periplasmatic (DGSNt2pp)
   Deoxyguanosine [periplasm] + proton [periplasm] → Deoxyguanosine [cytosol] + proton [cytosol]

410. 2,3-dihydroxicinnamic acid diffusion extracellular to periplasm (DHCINNMtex)
   2,3-dihydroxicinnamic acid [extracellular space] ⇌ 2,3-dihydroxicinnamic acid [periplasm]

411. 2,3-dihydroxicinnamic acid transport in via proton symport reversible, periplasmatic (DHCINNMt2rpp)
   2,3-dihydroxicinnamic acid [periplasm] + proton [periplasm] ⇌ 2,3-dihydroxicinnamic acid [cytosol] + proton [cytosol]

412. 3-(2,3-Dihydroxyphenyl)propanoate diffusion extracellular to periplasm (DHPPPNtex)
   3-(2,3-Dihydroxyphenyl)propanoate [extracellular space] ⇌ 3-(2,3-Dihydroxyphenyl)propanoate [periplasm]

413. 3-(2,3-Dihydroxyphenyl)propanoate transport in via proton symport reversible, periplasmatic (DHPPPNt2rpp)
   3-(2,3-Dihydroxyphenyl)propanoate [periplasm] + proton [periplasm] ⇌ 3-(2,3-Dihydroxyphenyl)propanoate [cytosol] + proton [cytosol]

414. Digoxin 16-Glucuronide diffusion extracellular to periplasm (DIGOXIN_GLCtex)
   Digoxin 16-Glucuronide [extracellular space] ⇌ Digoxin 16-Glucuronide [periplasm]

415. Glucuronate transport in via proton symport Digoxin 16-Glucuronide, periplasmatic (DIGOXIN_GLCt2pp)
   Digoxin 16-Glucuronide [periplasm] + proton [periplasm] → Digoxin 16-Glucuronide [cytosol] + proton [cytosol]

416. beta-glucuronidase reaction product export Digoxin, periplasmatic (DIGOXINtepp)
   Digoxin [cytosol] → Digoxin [periplasm]

417. Digoxin diffusion extracellular to periplasm (DIGOXINtex)
   Digoxin [extracellular space] ⇌ Digoxin [periplasm]

418. Deoxyinosine diffusion extracellular to periplasm (DINtex)
   Deoxyinosine [extracellular space] ⇌ Deoxyinosine [periplasm]

419. deoxyinosine transport in via proton symport, periplasmatic (DINSt2pp)
   Deoxyinosine [periplasm] + proton [periplasm] → Deoxyinosine [cytosol] + proton [cytosol]

420. Deleobuvir Glucuronide diffusion extracellular to periplasm (DLB_GLCtex)
   Deleobuvir Glucuronide [extracellular space] ⇌ Deleobuvir Glucuronide [periplasm]

421. Glucuronate transport in via proton symport Deleobuvir Glucuronide, periplasmatic (DLB_GLCt2pp)
   Deleobuvir Glucuronide [periplasm] + proton [periplasm] → Deleobuvir Glucuronide [cytosol] + proton [cytosol]

422. beta-glucuronidase reaction product export Deleobuvir, periplasmatic (DLBtepp)
   Deleobuvir [cytosol] → Deleobuvir [periplasm]

423. Deleobuvir diffusion extracellular to periplasm (DLBtex)
   Deleobuvir [extracellular space] ⇌ Deleobuvir [periplasm]

424. Dimethylamine diffusion extracellular to periplasm (DMAtex)
   Dimethylamine [extracellular space] ⇌ Dimethylamine [periplasm]

425. Dimethylamine transport via proton symport, reversible, periplasmatic (DMAt2rpp)
   Dimethylamine [periplasm] + proton [periplasm] ⇌ Dimethylamine [cytosol] + proton [cytosol]

426. Dimethyl sulfoxide diffusion extracellular to periplasm (DMSOtex)
   Dimethyl sulfoxide [extracellular space] ⇌ Dimethyl sulfoxide [periplasm]

427. Dimethyl sulfide diffusion extracellular to periplasm (DMStex)
   Dimethyl sulfide [extracellular space] ⇌ Dimethyl sulfide [periplasm]

428. beta-glucuronidase reaction product export 5-O-Desmethyl Donepezil, periplasmatic (DNPZ_5DEStepp)
   5-O-Desmethyl Donepezil [cytosol] → 5-O-Desmethyl Donepezil [periplasm]

429. 5-O-Desmethyl Donepezil diffusion extracellular to periplasm (DNPZ_5DEStex)
   5-O-Desmethyl Donepezil [extracellular space] ⇌ 5-O-Desmethyl Donepezil [periplasm]

430. beta-glucuronidase reaction product export 6-O-Desmethyldonepezil, periplasmatic (DNPZ_6DEStepp)
   6-O-Desmethyldonepezil [cytosol] → 6-O-Desmethyldonepezil [periplasm]

431. 6-O-Desmethyldonepezil diffusion extracellular to periplasm (DNPZ_6DEStex)
   6-O-Desmethyldonepezil [extracellular space] ⇌ 6-O-Desmethyldonepezil [periplasm]

432. Donepezil Metabolite M11 diffusion extracellular to periplasm (DNPZ_M11tex)
   Donepezil Metabolite M11 [extracellular space] ⇌ Donepezil Metabolite M11 [periplasm]

433. Glucuronate transport in via proton symport Donepezil Metabolite M11, periplasmatic (DNPZ_M11t2pp)
   Donepezil Metabolite M11 [periplasm] + proton [periplasm] → Donepezil Metabolite M11 [cytosol] + proton [cytosol]

434. Donepezil Metabolite M12 diffusion extracellular to periplasm (DNPZ_M12tex)
   Donepezil Metabolite M12 [extracellular space] ⇌ Donepezil Metabolite M12 [periplasm]

435. Glucuronate transport in via proton symport Donepezil Metabolite M12, periplasmatic (DNPZ_M12t2pp)
   Donepezil Metabolite M12 [periplasm] + proton [periplasm] → Donepezil Metabolite M12 [cytosol] + proton [cytosol]

436. Donepezil Metabolite M13 diffusion extracellular to periplasm (DNPZ_M13tex)
   Donepezil Metabolite M13 [extracellular space] ⇌ Donepezil Metabolite M13 [periplasm]

437. Glucuronate transport in via proton symport Donepezil Metabolite M13, periplasmatic (DNPZ_M13t2pp)
   Donepezil Metabolite M13 [periplasm] + proton [periplasm] → Donepezil Metabolite M13 [cytosol] + proton [cytosol]

438. Donepezil Metabolite M14 diffusion extracellular to periplasm (DNPZ_M14tex)
   Donepezil Metabolite M14 [extracellular space] ⇌ Donepezil Metabolite M14 [periplasm]

439. Glucuronate transport in via proton symport Donepezil Metabolite M14, periplasmatic (DNPZ_M14t2pp)
   Donepezil Metabolite M14 [periplasm] + proton [periplasm] → Donepezil Metabolite M14 [cytosol] + proton [cytosol]

440. beta-glucuronidase reaction product export Donepezil Metabolite M9, periplasmatic (DNPZ_M9tepp)
   Donepezil Metabolite M9 [cytosol] → Donepezil Metabolite M9 [periplasm]

441. Donepezil Metabolite M9 diffusion extracellular to periplasm (DNPZ_M9tex)
   Donepezil Metabolite M9 [extracellular space] ⇌ Donepezil Metabolite M9 [periplasm]

442. Etravarine Dihydroxylated Glucuronide diffusion extracellular to periplasm (DOH_ETR_GLCtex)
   Etravarine Dihydroxylated Glucuronide [extracellular space] ⇌ Etravarine Dihydroxylated Glucuronide [periplasm]

443. Glucuronate transport in via proton symport Etravarine Dihydroxylated Glucuronide, periplasmatic (DOH_ETR_GLCt2pp)
   Etravarine Dihydroxylated Glucuronide [periplasm] + proton [periplasm] → Etravarine Dihydroxylated Glucuronide [cytosol] + proton [cytosol]

444. beta-glucuronidase reaction product export Etravarine Dihydroxylated (M4  M5  M6), periplasmatic (DOH_ETRtepp)
   Etravarine Dihydroxylated (M4, M5, M6) [cytosol] → Etravarine Dihydroxylated (M4, M5, M6) [periplasm]

445. Etravarine Dihydroxylated (M4, M5, M6) diffusion extracellular to periplasm (DOH_ETRtex)
   Etravarine Dihydroxylated (M4, M5, M6) [extracellular space] ⇌ Etravarine Dihydroxylated (M4, M5, M6) [periplasm]

446. Dihydroxyvoriconazole Glucuronide diffusion extracellular to periplasm (DOH_VCZ_GLCtex)
   Dihydroxyvoriconazole Glucuronide [extracellular space] ⇌ Dihydroxyvoriconazole Glucuronide [periplasm]

447. Glucuronate transport in via proton symport Dihydroxyvoriconazole Glucuronide, periplasmatic (DOH_VCZ_GLCt2pp)
   Dihydroxyvoriconazole Glucuronide [periplasm] + proton [periplasm] → Dihydroxyvoriconazole Glucuronide [cytosol] + proton [cytosol]

448. beta-glucuronidase reaction product export Dihydroxyvoriconazole, periplasmatic (DOH_VCZtepp)
   Dihydroxyvoriconazole [cytosol] → Dihydroxyvoriconazole [periplasm]

449. Dihydroxyvoriconazole diffusion extracellular to periplasm (DOH_VCZtex)
   Dihydroxyvoriconazole [extracellular space] ⇌ Dihydroxyvoriconazole [periplasm]

450. 2-deoxy-D-ribose diffusion extracellular to periplasm (DRIBtex)
   2-deoxy-D-ribose [extracellular space] ⇌ 2-deoxy-D-ribose [periplasm]

451. Deoxyribose transport via ABC system, periplasmatic (DRIBabcpp)
   ATP [cytosol] + 2-deoxy-D-ribose [periplasm] + Water [cytosol] → ADP [cytosol] + 2-deoxy-D-ribose [cytosol] + proton [cytosol] + hydrogenphosphate [cytosol]

452. Deoxyuridine diffusion extracellular to periplasm (DURItex)
   Deoxyuridine [extracellular space] ⇌ Deoxyuridine [periplasm]

453. deoxyuridine transport in via proton symport, periplasmatic (DURIt2pp)
   Deoxyuridine [periplasm] + proton [periplasm] → Deoxyuridine [cytosol] + proton [cytosol]

454. Dextrorphan O-Glucuronide diffusion extracellular to periplasm (DXO_GLCtex)
   Dextrorphan O-Glucuronide [extracellular space] ⇌ Dextrorphan O-Glucuronide [periplasm]

455. Glucuronate transport in via proton symport Dextrorphan O-Glucuronide, periplasmatic (DXO_GLCt2pp)
   Dextrorphan O-Glucuronide [periplasm] + proton [periplasm] → Dextrorphan O-Glucuronide [cytosol] + proton [cytosol]

456. beta-glucuronidase reaction product export Dextrorphan, periplasmatic (DXOtepp)
   Dextrorphan [cytosol] → Dextrorphan [periplasm]

457. Dextrorphan diffusion extracellular to periplasm (DXOtex)
   Dextrorphan [extracellular space] ⇌ Dextrorphan [periplasm]

458. Efavirenz Glucuronide diffusion extracellular to periplasm (EFV_GLCtex)
   Efavirenz Glucuronide [extracellular space] ⇌ Efavirenz Glucuronide [periplasm]

459. Glucuronate transport in via proton symport Efavirenz Glucuronide, periplasmatic (EFV_GLCt2pp)
   Efavirenz Glucuronide [periplasm] + proton [periplasm] → Efavirenz Glucuronide [cytosol] + proton [cytosol]

460. beta-glucuronidase reaction product export Efavirenz, periplasmatic (EFVtepp)
   Efavirenz [cytosol] → Efavirenz [periplasm]

461. Efavirenz diffusion extracellular to periplasm (EFVtex)
   Efavirenz [extracellular space] ⇌ Efavirenz [periplasm]

462. Eltrombopag Glucuronide (M2) diffusion extracellular to periplasm (ELTR_GLCtex)
   Eltrombopag Glucuronide (M2) [extracellular space] ⇌ Eltrombopag Glucuronide (M2) [periplasm]

463. Glucuronate transport in via proton symport Eltrombopag Glucuronide (M2), periplasmatic (ELTR_GLCt2pp)
   Eltrombopag Glucuronide (M2) [periplasm] + proton [periplasm] → Eltrombopag Glucuronide (M2) [cytosol] + proton [cytosol]

464. Eltrombopag M3 (Glucuronide Conjugate) diffusion extracellular to periplasm (ELTR_M3tex)
   Eltrombopag M3 (Glucuronide Conjugate) [extracellular space] ⇌ Eltrombopag M3 (Glucuronide Conjugate) [periplasm]

465. Glucuronate transport in via proton symport Eltrombopag M3 (Glucuronide Conjugate), periplasmatic (ELTR_M3t2pp)
   Eltrombopag M3 (Glucuronide Conjugate) [periplasm] + proton [periplasm] → Eltrombopag M3 (Glucuronide Conjugate) [cytosol] + proton [cytosol]

466. Eltrombopag M4 (Glucuronide Conjugate) diffusion extracellular to periplasm (ELTR_M4tex)
   Eltrombopag M4 (Glucuronide Conjugate) [extracellular space] ⇌ Eltrombopag M4 (Glucuronide Conjugate) [periplasm]

467. Glucuronate transport in via proton symport Eltrombopag M4 (Glucuronide Conjugate), periplasmatic (ELTR_M4t2pp)
   Eltrombopag M4 (Glucuronide Conjugate) [periplasm] + proton [periplasm] → Eltrombopag M4 (Glucuronide Conjugate) [cytosol] + proton [cytosol]

468. beta-glucuronidase reaction product export Eltrombopag, periplasmatic (ELTRtepp)
   Eltrombopag [cytosol] → Eltrombopag [periplasm]

469. Eltrombopag diffusion extracellular to periplasm (ELTRtex)
   Eltrombopag [extracellular space] ⇌ Eltrombopag [periplasm]

470. 17beta-estradiol 3-glucosiduronic acid diffusion extracellular to periplasm (ESTRADIOLGLCtex)
   17beta-estradiol 3-glucosiduronic acid [extracellular space] ⇌ 17beta-estradiol 3-glucosiduronic acid [periplasm]

471. Glucuronate transport in via proton symport estradiol-17-glucuronide, periplasmatic (ESTRADIOLGLCt2ipp)
   17beta-estradiol 3-glucosiduronic acid [periplasm] + proton [periplasm] → 17beta-estradiol 3-glucosiduronic acid [cytosol] + proton [cytosol]

472. beta-glucuronidase reaction product export estradiol, periplasmatic (ESTRADIOLtepp)
   Estradiol c [cytosol] → Estradiol c [periplasm]

473. estradiol diffusion extracellular to periplasm (ESTRADIOLtex)
   Estradiol c [extracellular space] ⇌ Estradiol c [periplasm]

474. 16-Glucuronide-estriol diffusion extracellular to periplasm (ESTRIOLGLCtex)
   16-Glucuronide-estriol [extracellular space] ⇌ 16-Glucuronide-estriol [periplasm]

475. Glucuronate transport in via proton symport estriol-16-glucuronide, periplasmatic (ESTRIOLGLCt2pp)
   16-Glucuronide-estriol [periplasm] + proton [periplasm] → 16-Glucuronide-estriol [cytosol] + proton [cytosol]

476. beta-glucuronidase reaction product export estriol, periplasmatic (ESTRIOLtepp)
   Estriol c [cytosol] → Estriol c [periplasm]

477. estriol diffusion extracellular to periplasm (ESTRIOLtex)
   Estriol c [extracellular space] ⇌ Estriol c [periplasm]

478. estrone 3-glucosiduronic acid diffusion extracellular to periplasm (ESTRONEGLCtex)
   estrone 3-glucosiduronic acid [extracellular space] ⇌ estrone 3-glucosiduronic acid [periplasm]

479. Glucuronate transport in via proton symport Estrone-3-glucuronide, periplasmatic (ESTRONEGLCt2pp)
   estrone 3-glucosiduronic acid [periplasm] + proton [periplasm] → estrone 3-glucosiduronic acid [cytosol] + proton [cytosol]

480. estrone diffusion extracellular to periplasm (ESTRONEtex)
   Estrone cytosol [extracellular space] ⇌ Estrone cytosol [periplasm]

481. beta-glucuronidase reaction product export estrone, periplasmatic (ESTRONEtpp)
   Estrone cytosol [cytosol] → Estrone cytosol [periplasm]

482. etha[c] diffusion extracellular to periplasm (ETHAtex)
   Ethanolamine [extracellular space] ⇌ Ethanolamine [periplasm]

483. Ethanolamine transport in via proton symport, periplasmatic (ETHAt2pp)
   Ethanolamine [periplasm] + proton [periplasm] → Ethanolamine [cytosol] + proton [cytosol]

484. ethanesulfonate diffusion extracellular to periplasm (ETHSO3tex)
   ethanesulfonate [extracellular space] ⇌ ethanesulfonate [periplasm]

485. ethanesulfonate transport via ABC system, periplasmatic (ETHSO3abcpp)
   ATP [cytosol] + ethanesulfonate [periplasm] + Water [cytosol] → ADP [cytosol] + ethanesulfonate [cytosol] + proton [cytosol] + hydrogenphosphate [cytosol]

486. ethanol diffusion extracellular to periplasm (ETOHtex)
   Ethanol [extracellular space] ⇌ Ethanol [periplasm]

487. ethanol reversible transport via proton symport, periplasmatic (ETOHt2rpp)
   Ethanol [periplasm] + proton [periplasm] ⇌ Ethanol [cytosol] + proton [cytosol]

488. Ezetimibe Glucuronide diffusion extracellular to periplasm (EZTMB_GLCtex)
   Ezetimibe Glucuronide [extracellular space] ⇌ Ezetimibe Glucuronide [periplasm]

489. Glucuronate transport in via proton symport Ezetimibe Glucuronide, periplasmatic (EZTMB_GLCt2pp)
   Ezetimibe Glucuronide [periplasm] + proton [periplasm] → Ezetimibe Glucuronide [cytosol] + proton [cytosol]

490. beta-glucuronidase reaction product export Ezetimibe, periplasmatic (EZTMBtepp)
   Ezetimibe [cytosol] → Ezetimibe [periplasm]

491. Ezetimibe diffusion extracellular to periplasm (EZTMBtex)
   Ezetimibe [extracellular space] ⇌ Ezetimibe [periplasm]

492. formaldehyde diffusion extracellular to periplasm (FALDtex)
   formaldehyde [extracellular space] ⇌ formaldehyde [periplasm]

493. Free Diffusion, periplasmatic (r1421pp)
   formaldehyde [periplasm] ⇌ formaldehyde [cytosol]

494. 5-Fluorocytosine diffusion extracellular to periplasm (FCSNtex)
   5-Fluorocytosine [extracellular space] ⇌ 5-Fluorocytosine [periplasm]

495. 5-fluorocytosine transport via Faciliated Diffusion, periplasmatic (FCSNtpp)
   5-Fluorocytosine [periplasm] ⇌ 5-Fluorocytosine [cytosol]

496. Fe2+ diffusion extracellular to periplasm (FE2tex)
   Fe2+ [extracellular space] ⇌ Fe2+ [periplasm]

497. iron (II) transport via ABC system, periplasmatic (FE2abcpp)
   ATP [cytosol] + Fe2+ [periplasm] + Water [cytosol] → ADP [cytosol] + Fe2+ [cytosol] + proton [cytosol] + hydrogenphosphate [cytosol]

498. Fe3+ diffusion extracellular to periplasm (FE3tex)
   Fe3+ [extracellular space] ⇌ Fe3+ [periplasm]

499. iron (III) transport via ABC system, periplasmatic (FE3abcpp), EC 3.6.3.30
   ATP [cytosol] + Fe3+ [periplasm] + Water [cytosol] → ADP [cytosol] + Fe3+ [cytosol] + proton [cytosol] + hydrogenphosphate [cytosol]

500. iron III transport, periplasmatic (FE3t4pp)
   Fe3+ [periplasm] → Fe3+ [cytosol]

501. Ferrichrome diffusion extracellular to periplasm (FECRMtex)
   Ferrichrome [extracellular space] ⇌ Ferrichrome [periplasm]

502. Ferrichrome transport via ABC module, periplasmatic (FECRMabcpp), EC 3.6.3.34
   ATP [cytosol] + Ferrichrome [periplasm] + Water [cytosol] → ADP [cytosol] + Ferrichrome [cytosol] + proton [cytosol] + hydrogenphosphate [cytosol]

503. Folate secretion, periplasmatic (FOLtepp)
   Folate [cytosol] → Folate [periplasm]

504. Folate diffusion extracellular to periplasm (FOLtex)
   Folate [extracellular space] ⇌ Folate [periplasm]

505. Formate diffusion extracellular to periplasm (FORtex)
   Formate [extracellular space] ⇌ Formate [periplasm]

506. formate transport in via proton symport, periplasmatic (FORt2rpp)
   Formate [periplasm] + proton [periplasm] ⇌ Formate [cytosol] + proton [cytosol]

507. D-Fructuronate diffusion extracellular to periplasm (FRUURtex)
   D-Fructuronate [extracellular space] ⇌ D-Fructuronate [periplasm]

508. D-fructuronate transport via proton symport, reversible, periplasmatic (FRUURt2rpp)
   D-Fructuronate [periplasm] + proton [periplasm] ⇌ D-Fructuronate [cytosol] + proton [cytosol]

509. D-Fructose diffusion extracellular to periplasm (FRUtex)
   D-Fructose [extracellular space] ⇌ D-Fructose [periplasm]

510. D-fructose transport via PEP:Pyr PTS, periplasmatic (FRUptspp)
   D-Fructose [periplasm] + Phosphoenolpyruvate [cytosol] → D-Fructose 1-phosphate [cytosol] + Pyruvate [cytosol]

511. L-Fucose 1-phosphate diffusion extracellular to periplasm (FUC1P_Ltex)
   L-Fucose 1-phosphate [extracellular space] ⇌ L-Fucose 1-phosphate [periplasm]

512. Fucose 1-phosphate transport via phosphate antiport, periplasmatic (F1PPtpp)
   L-Fucose 1-phosphate [periplasm] + 2 hydrogenphosphate [cytosol] ⇌ L-Fucose 1-phosphate [cytosol] + 2 hydrogenphosphate [periplasm]

513. Fumarate diffusion extracellular to periplasm (FUMtex)
   Fumarate [extracellular space] ⇌ Fumarate [periplasm]

514. Fumarate transport via proton symport (2 H), periplasmatic (FUMt2_2pp)
   Fumarate [periplasm] + 2 proton [periplasm] → Fumarate [cytosol] + 2 proton [cytosol]

515. Fumarate transport via diffusion, periplasmatic (FUMtpp)
   Fumarate [cytosol] ⇌ Fumarate [periplasm]

516. fumarate irreversible transport via symport, periplasmatic (FUMt2pp)
   Fumarate [periplasm] + proton [periplasm] → Fumarate [cytosol] + proton [cytosol]

517. fluvstatin-glucuronide diffusion extracellular to periplasm (FVSGLUCtex)
   fluvstatin-glucuronide [extracellular space] ⇌ fluvstatin-glucuronide [periplasm]

518. Glucuronate transport in via proton symport fluvstatin-glucuronide, periplasmatic (FVSGLUCt2pp)
   fluvstatin-glucuronide [periplasm] + proton [periplasm] → fluvstatin-glucuronide [cytosol] + proton [cytosol]

519. des-isopropyl-dihydro-fluvastatin-tetranor-glucuronide diffusion extracellular to periplasm (FVSTETGLUtex)
   des-isopropyl-dihydro-fluvastatin-tetranor-glucuronide [extracellular space] ⇌ des-isopropyl-dihydro-fluvastatin-tetranor-glucuronide [periplasm]

520. Glucuronate transport in via proton symport des-isopropyl-dihydro-fluvastatin-tetranor-glucuronide, periplasmatic (FVSTETGLUt2pp)
   des-isopropyl-dihydro-fluvastatin-tetranor-glucuronide [periplasm] + proton [periplasm] → des-isopropyl-dihydro-fluvastatin-tetranor-glucuronide [cytosol] + proton [cytosol]

521. beta-glucuronidase reaction product export des-isopropyl-dihydro-fluvastatin-tetranor, periplasmatic (FVSTETtepp)
   des-isopropyl-dihydro-fluvastatin-tetranor [cytosol] → des-isopropyl-dihydro-fluvastatin-tetranor [periplasm]

522. des-isopropyl-dihydro-fluvastatin-tetranor diffusion extracellular to periplasm (FVSTETtex)
   des-isopropyl-dihydro-fluvastatin-tetranor [extracellular space] ⇌ des-isopropyl-dihydro-fluvastatin-tetranor [periplasm]

523. beta-glucuronidase reaction product export fluvastatin, periplasmatic (FVStepp)
   fluvastatin [cytosol] → fluvastatin [periplasm]

524. fluvastatin diffusion extracellular to periplasm (FVStex)
   fluvastatin [extracellular space] ⇌ fluvastatin [periplasm]

525. D-Glucose 6-phosphate diffusion extracellular to periplasm (G6Ptex)
   D-Glucose 6-phosphate [extracellular space] ⇌ D-Glucose 6-phosphate [periplasm]

526. Glucose-6-phosphate transport via phosphate antiport, periplasmatic (G6Pt6_2pp)
   D-Glucose 6-phosphate [periplasm] + 2 hydrogenphosphate [cytosol] → D-Glucose 6-phosphate [cytosol] + 2 hydrogenphosphate [periplasm]

527. D-Galactonate diffusion extracellular to periplasm (GALCTN_Dtex)
   D-Galactonate [extracellular space] ⇌ D-Galactonate [periplasm]

528. D-galactonate transport via proton symport, reversible, periplasmatic (GALCTNt2rpp)
   D-Galactonate [periplasm] + proton [periplasm] ⇌ D-Galactonate [cytosol] + proton [cytosol]

529. D-Galactarate diffusion extracellular to periplasm (GALCT_Dtex)
   D-Galactarate [extracellular space] ⇌ D-Galactarate [periplasm]

530. galactarate transport in via proton symport, periplasmatic (GALACtpp)
   D-Galactarate [periplasm] + proton [periplasm] ⇌ D-Galactarate [cytosol] + proton [cytosol]

531. galactitol diffusion extracellular to periplasm (GALTtex)
   galactitol [extracellular space] ⇌ galactitol [periplasm]

532. Galactitol transport via PEP:Pyr PTS, periplasmatic (GALTptspp)
   galactitol [periplasm] + Phosphoenolpyruvate [cytosol] → Galactitol 1-phosphate [cytosol] + Pyruvate [cytosol]

533. galacturonate transport in via proton symport, periplasmatic (GALURt2rpp)
   D-Galacturonate [cytosol] + proton [cytosol] ⇌ D-Galacturonate [periplasm] + proton [periplasm]

534. D-Galacturonate diffusion extracellular to periplasm (GALURtex)
   D-Galacturonate [extracellular space] ⇌ D-Galacturonate [periplasm]

535. D-Galactose diffusion extracellular to periplasm (GALtex)
   D-Galactose [extracellular space] ⇌ D-Galactose [periplasm]

536. D-galactose transport via ABC system, periplasmatic (GALabcpp), EC 3.6.3.17
   ATP [cytosol] + D-Galactose [periplasm] + Water [cytosol] → ADP [cytosol] + D-Galactose [cytosol] + proton [cytosol] + hydrogenphosphate [cytosol]

537. Galactose Transport (Uniport), periplasmatic (GALt1rpp)
   D-Galactose [periplasm] ⇌ D-Galactose [cytosol]

538. D-Galactose Transport via Proton Symport, periplasmatic (GALt2_2ipp)
   D-Galactose [periplasm] + 2 proton [periplasm] → D-Galactose [cytosol] + 2 proton [cytosol]

539. D-Glucosamine diffusion extracellular to periplasm (GAMtex)
   D-Glucosamine [extracellular space] ⇌ D-Glucosamine [periplasm]

540. D-glucosamine transport via PEP:Pyr PTS, periplasmatic (GAMptspp)
   D-Glucosamine [periplasm] + Phosphoenolpyruvate [cytosol] → D-Glucosamine 6-phosphate [cytosol] + Pyruvate [cytosol]

541. gamma-butyrobetaine transport, periplasmatic (GBBTNtpp)
   gamma-butyrobetaine [cytosol] → gamma-butyrobetaine [periplasm]

542. Glycocholate diffusion extracellular to periplasm (GCHOLAtex)
   glycocholate [extracellular space] ⇌ glycocholate [periplasm]

543. glucuronide-conjugate of 3-methoxy-acetaminophen diffusion extracellular to periplasm (GLC3MEACPtex)
   glucuronide-conjugate of 3-methoxy-acetaminophen [extracellular space] ⇌ glucuronide-conjugate of 3-methoxy-acetaminophen [periplasm]

544. Glucuronate transport in via proton symport glucuronide-conjugate of 3-methoxy-acetaminophen, periplasmatic (GLC3MEACPt2pp)
   glucuronide-conjugate of 3-methoxy-acetaminophen [periplasm] + proton [periplasm] → glucuronide-conjugate of 3-methoxy-acetaminophen [cytosol] + proton [cytosol]

545. D-gluconate diffusion extracellular to periplasm (GLCNtex)
   D-gluconate [extracellular space] ⇌ D-gluconate [periplasm]

546. D-gluconate transport via proton symport, reversible, periplasmatic (GLCNt2rpp)
   D-gluconate [periplasm] + proton [periplasm] ⇌ D-gluconate [cytosol] + proton [cytosol]

547. D-glucarate(2-) diffusion extracellular to periplasm (GLCRtex)
   D-glucarate(2-) [extracellular space] ⇌ D-glucarate(2-) [periplasm]

548. glucarate transport in via proton symport, periplasmatic (GLCRt2pp)
   D-glucarate(2-) [periplasm] + proton [periplasm] ⇌ D-glucarate(2-) [cytosol] + proton [cytosol]

549. D-glucuronate diffusion extracellular to periplasm (GLCURtex)
   D-glucuronate [extracellular space] ⇌ D-glucuronate [periplasm]

550. glucuronate transport in via proton symport, periplasmatic (GLCURt2rpp)
   D-glucuronate [periplasm] + proton [periplasm] ⇌ D-glucuronate [cytosol] + proton [cytosol]

551. D-glucose diffusion extracellular to periplasm (GLC_Dtex)
   D-glucose [extracellular space] ⇌ D-glucose [periplasm]

552. D-glucose transport via ABC system, periplasmatic (GLCabcpp), EC 3.6.3.17
   ATP [cytosol] + D-glucose [periplasm] + Water [cytosol] → ADP [cytosol] + D-glucose [cytosol] + proton [cytosol] + hydrogenphosphate [cytosol]

553. D-glucose transport via PEP:Pyr PTS, periplasmatic (GLCptspp)
   D-glucose [periplasm] + Phosphoenolpyruvate [cytosol] → D-Glucose 6-phosphate [cytosol] + Pyruvate [cytosol]

554. L-glutamine diffusion extracellular to periplasm (GLN_Ltex)
   L-glutamine [extracellular space] ⇌ L-glutamine [periplasm]

555. L-glutamine transport via ABC system, periplasmatic (GLNabcpp), EC 3.6.3.21
   ATP [cytosol] + L-glutamine [periplasm] + Water [cytosol] → ADP [cytosol] + L-glutamine [cytosol] + proton [cytosol] + hydrogenphosphate [cytosol]

556. L-glutamine reversible transport via proton symport, periplasmatic (GLNt2rpp)
   L-glutamine [periplasm] + proton [periplasm] ⇌ L-glutamine [cytosol] + proton [cytosol]

557. Galantamine Glucuronide diffusion extracellular to periplasm (GLTMN_GLCtex)
   Galantamine Glucuronide [extracellular space] ⇌ Galantamine Glucuronide [periplasm]

558. Glucuronate transport in via proton symport Galantamine Glucuronide, periplasmatic (GLTMN_GLCt2pp)
   Galantamine Glucuronide [periplasm] + proton [periplasm] → Galantamine Glucuronide [cytosol] + proton [cytosol]

559. beta-glucuronidase reaction product export Galantamine, periplasmatic (GLTMNtepp)
   Galantamine [cytosol] → Galantamine [periplasm]

560. Galantamine diffusion extracellular to periplasm (GLTMNtex)
   Galantamine [extracellular space] ⇌ Galantamine [periplasm]

561. L-glutamate diffusion extracellular to periplasm (GLU_Ltex)
   L-glutamate [extracellular space] ⇌ L-glutamate [periplasm]

562. L-glutamate transport via ABC system, periplasmatic (GLUabcpp), EC 3.6.3.21
   ATP [cytosol] + L-glutamate [periplasm] + Water [cytosol] → ADP [cytosol] + L-glutamate [cytosol] + proton [cytosol] + hydrogenphosphate [cytosol]

563. L-glutamate transport in via proton symport, periplasmatic (GLUt2pp)
   L-glutamate [periplasm] + proton [periplasm] → L-glutamate [cytosol] + proton [cytosol]

564. Major Facilitator (Mfs) Tcdb:2.A.18.6.3, periplasmatic (r1144pp)
   L-glutamate [periplasm] + Sodium [periplasm] → L-glutamate [cytosol] + Sodium [cytosol]

565. Glycyl-L-asparagine diffusion extracellular to periplasm (GLYASNtex)
   Glycyl-L-asparagine [extracellular space] ⇌ Glycyl-L-asparagine [periplasm]

566. Glycyl-L-asparagine transport via ABC system, periplasmatic (GLYASNabcpp)
   ATP [cytosol] + Glycyl-L-asparagine [periplasm] + Water [cytosol] → ADP [cytosol] + Glycyl-L-asparagine [cytosol] + proton [cytosol] + hydrogenphosphate [cytosol]

567. Glycyl-L-aspartate diffusion extracellular to periplasm (GLYASPtex)
   Glycyl-L-aspartate [extracellular space] ⇌ Glycyl-L-aspartate [periplasm]

568. Glycyl-L-aspartate transport via ABC system, periplasmatic (GLYASPabcpp)
   ATP [cytosol] + Glycyl-L-aspartate [periplasm] + Water [cytosol] → ADP [cytosol] + Glycyl-L-aspartate [cytosol] + proton [cytosol] + hydrogenphosphate [cytosol]

569. glycine betaine diffusion extracellular to periplasm (GLYBtex)
   glycine betaine [extracellular space] ⇌ glycine betaine [periplasm]